A KEGG organism pathway
Organism: Elizabethkingia anophelis FMS-007 (Prokaryotes > Bacteria > Bacteroidota > Elizabethkingia)
Projected from a reference pathway through KEGG orthologs, so not all of it need apply to this organism.

Reaction sequence 1
1. L-Arginine => Agmatine. L-Arginine <=> Agmatine + CO2 (R00566, EC 4.1.1.19). Catalysed by arginine decarboxylase: M876_13555.
2. Agmatine => Putrescine. Agmatine + H2O <=> Putrescine + Urea (R01157, EC 3.5.3.11). Catalysed by agmatinase: M876_13525.
3. New starting compound: S-Adenosyl-L-methionine => S-Adenosylmethioninamine. S-Adenosyl-L-methionine + H+ <=> S-Adenosylmethioninamine + CO2 (R00178, EC 4.1.1.50). Catalysed by S-adenosylmethionine decarboxylase: M876_15240.
4. S-Adenosylmethioninamine + Putrescine => Spermidine. S-Adenosylmethioninamine + Putrescine <=> 5'-Methylthioadenosine + Spermidine (R01920, EC 2.5.1.16). Catalysed by spermidine synthase: M876_15225.

Reaction sequence 2
1. L-Ornithine <=> L-Glutamate 5-semialdehyde. L-Ornithine + 2-Oxoglutarate <=> L-Glutamate 5-semialdehyde + L-Glutamate (R00667, EC 2.6.1.13). Catalysed by ornithine--oxo-acid transaminase: M876_00280.
2. L-Glutamate 5-semialdehyde <=> (S)-1-Pyrroline-5-carboxylate. L-Glutamate 5-semialdehyde <=> (S)-1-Pyrroline-5-carboxylate + H2O (R03314). Non-enzymatic.
3. (S)-1-Pyrroline-5-carboxylate <=> L-Proline. L-Proline + NAD+ <=> (S)-1-Pyrroline-5-carboxylate + NADH + H+ (R01248, EC 1.5.1.2). Catalysed by pyrroline-5-carboxylate reductase: M876_10340. Alternatively: L-Proline + NADP+ <=> (S)-1-Pyrroline-5-carboxylate + NADPH + H+ (R01251, EC 1.5.1.2). Catalysed by pyrroline-5-carboxylate reductase: M876_10340.
4. L-Proline => (S)-1-Pyrroline-5-carboxylate. L-Proline + Quinone <=> (S)-1-Pyrroline-5-carboxylate + Hydroquinone (R01253, EC 1.5.5.2). Catalysed by proline dehydrogenase: M876_09130.

Further reactions
L-Glutamate 5-semialdehyde => L-Glutamate. L-Glutamate 5-semialdehyde + NADP+ + H2O <=> L-Glutamate + NADPH + H+ (R13148, EC 1.2.1.88). Catalysed by 1-pyrroline-5-carboxylate dehydrogenase: M876_03455.
Agmatine => N-Carbamoylputrescine. Agmatine + H2O <=> N-Carbamoylputrescine + Ammonia (R01416, EC 3.5.3.12). Catalysed by agmatine deiminase: M876_06010, M876_06455.
L-Glutamate 5-semialdehyde => L-Glutamate. L-Glutamate 5-semialdehyde + NAD+ + H2O <=> L-Glutamate + NADH + H+ (R00245, EC 1.2.1.88). Catalysed by 1-pyrroline-5-carboxylate dehydrogenase: M876_03455.
(S)-1-Pyrroline-5-carboxylate => L-Glutamate. (S)-1-Pyrroline-5-carboxylate + NAD+ + 2 H2O <=> L-Glutamate + NADH + H+ (R00707, EC 1.2.1.88). Catalysed by 1-pyrroline-5-carboxylate dehydrogenase: M876_03455.
L-1-Pyrroline-3-hydroxy-5-carboxylate => Hydroxyproline. Hydroxyproline + NAD+ <=> L-1-Pyrroline-3-hydroxy-5-carboxylate + NADH + H+ (R03291, EC 1.5.1.2). Catalysed by pyrroline-5-carboxylate reductase: M876_10340.
L-1-Pyrroline-3-hydroxy-5-carboxylate => Hydroxyproline. Hydroxyproline + NADP+ <=> L-1-Pyrroline-3-hydroxy-5-carboxylate + NADPH + H+ (R03293, EC 1.5.1.2). Catalysed by pyrroline-5-carboxylate reductase: M876_10340.
L-4-Hydroxyglutamate semialdehyde => L-erythro-4-Hydroxyglutamate. L-erythro-4-Hydroxyglutamate + NADH + H+ <=> L-4-Hydroxyglutamate semialdehyde + NAD+ + H2O (R05051, EC 1.2.1.88). Catalysed by 1-pyrroline-5-carboxylate dehydrogenase: M876_03455.
L-erythro-4-Hydroxyglutamate => (4R)-4-Hydroxy-2-oxoglutarate. L-erythro-4-Hydroxyglutamate + 2-Oxoglutarate <=> (4R)-4-Hydroxy-2-oxoglutarate + L-Glutamate (R05052, EC 2.6.1.1). Catalysed by aspartate aminotransferase: M876_01805, M876_08455, M876_10170.
L-1-Pyrroline-3-hydroxy-5-carboxylate => L-erythro-4-Hydroxyglutamate. L-1-Pyrroline-3-hydroxy-5-carboxylate + NAD+ + 2 H2O <=> L-erythro-4-Hydroxyglutamate + NADH + H+ (R04444, EC 1.2.1.88). Catalysed by 1-pyrroline-5-carboxylate dehydrogenase: M876_03455.
L-1-Pyrroline-3-hydroxy-5-carboxylate => L-erythro-4-Hydroxyglutamate. L-1-Pyrroline-3-hydroxy-5-carboxylate + NADP+ + 2 H2O <=> L-erythro-4-Hydroxyglutamate + NADPH + H+ (R04445, EC 1.2.1.88). Catalysed by 1-pyrroline-5-carboxylate dehydrogenase: M876_03455.
Peptide => L-Proline. Peptide + H2O <=> L-Proline + Peptide (R00135, EC 3.4.11.5). Catalysed by proline iminopeptidase: M876_01335.

Name of this pathway: Arginine and proline metabolism - Elizabethkingia anophelis FMS-007
KEGG pathway emn00330
Class: Metabolism > Amino acid metabolism

Modules complete in this genome
Polyamine biosynthesis, arginine => agmatine => putrescine => spermidine (M00133)
Proline degradation, proline => glutamate (M00970)
Proline metabolism (M00972)
